Secondary Metabolites: Methylerythritol Phosphate and Polyisoprenoid Biosynthesis (SMP0459264)

Organism: Brevundimonas bacteroides DSM 4726
Category: Metabolite Pathway / Metabolic
Propagated by homology from SMP0000974

Description
The biosynthesis of isoprenoids starts with a D-glyceraldehyde 3-phosphate interacting with a hydrogen ion through a 1-deoxyxylulose-5-phosphate synthase resulting in a carbon dioxide and 1-Deoxy-D-xylulose. The latter compound then interacts with a hydrogen ion through a NADPH driven 1-deoxy-D-xylulose 5-phosphate reductoisomerase resulting in a NADP and a 2-C-methyl-D-erythritol 4-phosphate. The latter compound then interacts with a cytidine triphosphate and a hydrogen ion through a 4-diphosphocytidyl-2C-methyl-D-erythritol synthase resulting in a pyrophosphate and a 4-(cytidine 5'-diphospho)-2-C-methyl-D-erythritol. The latter compound is then phosphorylated through an ATP driven 4-diphosphocytidyl-2-C-methylerythritol kinase resulting in a release of an ADP, a hydrogen ion and a 2-phospho-4-(cytidine 5'-diphospho)-2-C-methyl-D-erythritol. The latter compound then interacts with a 2C-methyl-D-erythritol 2,4-cyclodiphosphate synthase resulting in the release of a 2-C-methyl-D-erythritol-2,4-cyclodiphosphate resulting in the release of a cytidine monophosphate and 2-C-methyl-D-erythritol-2,4-cyclodiphosphate. The latter compound then interacts with a reduced flavodoxin through a 1-hydroxy-2-methyl-2-(E)-butenyl 4-diphosphate synthase resulting in the release of a water molecule, a hydrogen ion, an oxidized flavodoxin and a 1-hydroxy-2-methyl-2-(E)-butenyl 4-diphosphate. The compound 1-hydroxy-2-methyl-2-(E)-butenyl 4-diphosphate can interact with an NADPH,a hydrogen ion through a 1-hydroxy-2-methyl-2-(E)-butenyl 4-diphosphate reductase resulting in a NADP, a water molecule and either a Dimethylallylpyrophosphate or a Isopentenyl pyrophosphate. These two last compounds can be are isomers that can be produced through a isopentenyl diphosphate isomerase. Dimethylallylpyrophosphate interacts with the isopentenyl pyrophosphate through a geranyl diphosphate synthase / farnesyl diphosphate synthase resulting in a pyrophosphate and a geranyl--PP. The latter compound interacts with a Isopentenyl pyrophosphate through a geranyl diphosphate synthase / farnesyl diphosphate synthase resulting in the release of a pyrophosphate and a farnesyl pyrophosphate. The latter compound interacts with isopentenyl pyrophosphate either through a undecaprenyl diphosphate synthase resulting in a release of a pyrophosphate and a di-trans,octa-cis-undecaprenyl diphosphate or through a octaprenyl diphosphate synthase resulting in a pyrophosphate and an octaprenyl diphosphate